Pyruvate Metabolism in Salmonella enterica subsp. enterica serovar Typhimurium str. LT2
Subsystem of Salmonella enterica subsp. enterica serovar Typhimurium str. LT2 (cnapy-org/metabolic-pathway-maps), a genome-scale metabolic model of Salmonella enterica subsp. enterica serovar Typhimurium str. LT2. It holds 11 reactions and 37 genes.

1. Acetate kinase, EC 2.7.2.1, 2.7.2.15
   Acetate + ATP ⇌ Acetyl phosphate + ADP  (cytosol)
   Genes: ackA or tdcD or purT

2. Phosphotransacetylase, EC 2.3.1.8
   Acetyl-CoA + Phosphate ⇌ Acetyl phosphate + CoA  (cytosol)
   Genes: pta or eutD

3. Acetyl-CoA synthetase, EC 6.2.1.1
   Acetate + ATP + CoA → Acetyl-CoA + AMP + Diphosphate  (cytosol)
   Genes: acs

4. Acetaldehyde dehydrogenase (acetylating), EC 1.2.1.10
   Acetaldehyde + CoA + NAD+ ⇌ Acetyl-CoA + H+ + NADH  (cytosol)
   Genes: adhE or eutE

5. D-lactate dehydrogenase, EC 1.1.1.28
   D-Lactate + NAD+ ⇌ H+ + NADH + Pyruvate  (cytosol)
   Genes: dld or ldhA

6. Pyruvate formate lyase, EC 2.3.1.54
   CoA + Pyruvate → Acetyl-CoA + Formate  (cytosol)
   Genes: (pflD and pflC) or (pflA and pflB) or (pflA and tdcE) or (pflF and pflE)

7. Formate-hydrogen lyase
   Formate + H+ → CO2 + H2  (cytosol)
   Genes: fdhF and hycB and hycD and hycF and hycG and hycE and hycC Closed in the default model.

8. Pyruvate flavodoxin oxidoreductase, EC 1.2.7.-, 1.2.7.1
   CoA + Flavodoxin (oxidized) - obsolete + H+ + Pyruvate → Acetyl-CoA + CO2 + Flavodoxin (reduced) - obsolete  (cytosol)
   Genes: (fldA and nifJ) or (fldB and nifJ)

9. Oxaloacetate decarboxylase, EC 1.1.1.38, 1.1.1.40, 4.1.1.3
   H+ + Oxaloacetate → CO2 + Pyruvate  (cytosol)
   Genes: eda

10. Alcohol dehydrogenase (ethanol), EC 1.1.1.1, 1.1.1.71
   Ethanol + NAD+ ⇌ Acetaldehyde + H+ + NADH  (cytosol)
   Genes: adhE or STM1627 or adhP or eutG

11. Oxaloacetate decarboxylase sodium pump
   H+ [cytosol] + 2 Sodium [cytosol] + Oxaloacetate [cytosol] → CO2 [cytosol] + 2 Sodium [periplasm] + Pyruvate [cytosol]
   Genes: (STM0055 and STM0054 and STM0056) or (oadA and oadB and oadG)